# Lysine biosynthesis - Azotobacter vinelandii CA
KEGG pathway avl00300
Organism: Azotobacter vinelandii CA (Prokaryotes > Bacteria > other Gammaproteobacteria > Azotobacter)
Derived from the reference map by orthology, which does not show that the pathway is active here.
Class: Metabolism > Amino acid metabolism

## Lysine biosynthesis, succinyl-DAP pathway, aspartate => lysine (module M00016, complete in this genome)
(1) L-Aspartate => 4-Phospho-L-aspartate. ATP + L-Aspartate <=> ADP + 4-Phospho-L-aspartate (R00480, EC 2.7.2.4). Catalysed by aspartate kinase: lysC (AvCA_34450).
(2) 4-Phospho-L-aspartate => L-Aspartate 4-semialdehyde. L-Aspartate 4-semialdehyde + Orthophosphate + NADP+ <=> 4-Phospho-L-aspartate + NADPH + H+ (R02291, EC 1.2.1.11). Catalysed by aspartate-semialdehyde dehydrogenase: asd (AvCA_34250).
(3) L-Aspartate 4-semialdehyde => (2S,4S)-4-Hydroxy-2,3,4,5-tetrahydrodipicolinate. L-Aspartate 4-semialdehyde + Pyruvate <=> (2S,4S)-4-Hydroxy-2,3,4,5-tetrahydrodipicolinate + H2O (R10147, EC 4.3.3.7). Catalysed by 4-hydroxy-tetrahydrodipicolinate synthase: dapA (AvCA_35340).
(4) (2S,4S)-4-Hydroxy-2,3,4,5-tetrahydrodipicolinate => 2,3,4,5-Tetrahydrodipicolinate. 2,3,4,5-Tetrahydrodipicolinate + NAD+ + H2O <=> (2S,4S)-4-Hydroxy-2,3,4,5-tetrahydrodipicolinate + NADH + H+ (R04198, EC 1.17.1.8). Catalysed by 4-hydroxy-tetrahydrodipicolinate reductase: dapB (AvCA_42950). Alternatively: 2,3,4,5-Tetrahydrodipicolinate + NADP+ + H2O <=> (2S,4S)-4-Hydroxy-2,3,4,5-tetrahydrodipicolinate + NADPH + H+ (R04199, EC 1.17.1.8). Catalysed by 4-hydroxy-tetrahydrodipicolinate reductase: dapB.
(5) 2,3,4,5-Tetrahydrodipicolinate => N-Succinyl-2-L-amino-6-oxoheptanedioate. Succinyl-CoA + 2,3,4,5-Tetrahydrodipicolinate + H2O <=> CoA + N-Succinyl-2-L-amino-6-oxoheptanedioate (R04365, EC 2.3.1.117). Catalysed by 2,3,4,5-tetrahydropyridine-2,6-dicarboxylate N-succinyltransferase: dapD (AvCA_39090).
(6) N-Succinyl-2-L-amino-6-oxoheptanedioate <=> N-Succinyl-LL-2,6-diaminoheptanedioate. N-Succinyl-LL-2,6-diaminoheptanedioate + 2-Oxoglutarate <=> N-Succinyl-2-L-amino-6-oxoheptanedioate + L-Glutamate (R04475, EC 2.6.1.17). Catalysed by acetylornithine/N-succinyldiaminopimelate aminotransferase: AvCA_04730; N-succinyldiaminopimelate aminotransferase: dapC (AvCA_39020).
(7) N-Succinyl-LL-2,6-diaminoheptanedioate => LL-2,6-Diaminoheptanedioate. N-Succinyl-LL-2,6-diaminoheptanedioate + H2O <=> Succinate + LL-2,6-Diaminoheptanedioate (R02734, EC 3.5.1.18). Catalysed by succinyl-diaminopimelate desuccinylase: dapE (AvCA_39150).
(8) LL-2,6-Diaminoheptanedioate <=> meso-2,6-Diaminoheptanedioate (R02735, EC 5.1.1.7). Catalysed by diaminopimelate epimerase: dapF (AvCA_47710).
(9) meso-2,6-Diaminoheptanedioate => L-Lysine. meso-2,6-Diaminoheptanedioate <=> L-Lysine + CO2 (R00451, EC 4.1.1.20). Catalysed by diaminopimelate decarboxylase: lysA (AvCA_47700).

## Further reactions
* meso-2,6-Diaminoheptanedioate => UDP-N-acetylmuramoyl-L-alanyl-gamma-D-glutamyl-meso-2,6-diaminopimelate. ATP + UDP-N-acetylmuramoyl-L-alanyl-D-glutamate + meso-2,6-Diaminoheptanedioate <=> ADP + Orthophosphate + UDP-N-acetylmuramoyl-L-alanyl-gamma-D-glutamyl-meso-2,6-diaminopimelate (R02788, EC 6.3.2.13). Catalysed by UDP-N-acetylmuramoyl-L-alanyl-D-glutamate--2,6-diaminopimelate ligase: murE (AvCA_13200).
* UDP-N-acetylmuramoyl-L-alanyl-gamma-D-glutamyl-meso-2,6-diaminopimelate => UDP-N-acetylmuramoyl-L-alanyl-D-glutamyl-6-carboxy-L-lysyl-D-alanyl-D-alanine. ATP + UDP-N-acetylmuramoyl-L-alanyl-gamma-D-glutamyl-meso-2,6-diaminopimelate + D-Alanyl-D-alanine <=> ADP + Orthophosphate + UDP-N-acetylmuramoyl-L-alanyl-D-glutamyl-6-carboxy-L-lysyl-D-alanyl-D-alanine (R04617, EC 6.3.2.10). Catalysed by UDP-N-acetylmuramoyl-tripeptide--D-alanyl-D-alanine ligase: murF (AvCA_13210).
* L-Homoserine <=> L-Aspartate 4-semialdehyde. L-Homoserine + NAD+ <=> L-Aspartate 4-semialdehyde + NADH + H+ (R01773, EC 1.1.1.3). Catalysed by homoserine dehydrogenase: hom (AvCA_39490).
* L-Homoserine <=> L-Aspartate 4-semialdehyde. L-Homoserine + NADP+ <=> L-Aspartate 4-semialdehyde + NADPH + H+ (R01775, EC 1.1.1.3). Catalysed by homoserine dehydrogenase: hom.

## Other genes on the map
* AvCA_09300: diaminopimelate decarboxylase [K28705; EC 4.1.1.-]

## Modules complete in this genome
* Lysine biosynthesis, succinyl-DAP pathway, aspartate => lysine (M00016)
